SRR9205536.asm1 (Gibbons-Lab/2021_microbiome_course_data): Transport, Outer Membrane Porin
Organism: an organism or community that the file does not name
69 reactions and 2 genes.
The model file names no subsystems; reactions are grouped by the subsystem or pathway that their identifiers have in BiGG, VMH, KEGG or MetaCyc, so a group may be only a fragment of its pathway.

1. D Glycerate 2 phosphate transport via diffusion extracellular to periplasm
   D-Glycerate 2-phosphate [extracellular space] <=> D-Glycerate 2-phosphate [periplasm]
   MetaNetX MNXR94826

2. 3AMP transport via diffusion (extracellular to periplasm)
   3 AMP [extracellular space] <=> 3 AMP [periplasm]
   MetaNetX MNXR94857

3. 3CMP transport via diffusion (extracellular to periplasm)
   3 CMP [extracellular space] <=> 3 CMP [periplasm]
   MetaNetX MNXR94861

4. 3GMP transport via diffusion (extracellular to periplasm)
   Guanosine 3 phosphate [extracellular space] <=> Guanosine 3 phosphate [periplasm]
   MetaNetX MNXR94868

5. LalaDgluMdap (tripeptide) transport via diffusion (extracellular to periplasm)
   L-alanine-D-glutamate-meso-2,6-diaminoheptanedioate [extracellular space] <=> L-alanine-D-glutamate-meso-2,6-diaminoheptanedioate [periplasm]
   MetaNetX MNXR94971

6. 3 Phospho D glycerate transport via diffusion extracellular to periplasm
   3-Phospho-D-glycerate [extracellular space] <=> 3-Phospho-D-glycerate [periplasm]
   MetaNetX MNXR94974

7. 3UMP transport via diffusion (extracellular to periplasm)
   3 UMP [extracellular space] <=> 3 UMP [periplasm]
   MetaNetX MNXR94983

8. N-Acetyl-D-glucosamine transport via diffusion (extracellular to periplasm)
   N-Acetyl-D-glucosamine [extracellular space] <=> N-Acetyl-D-glucosamine [periplasm]
   MetaNetX MNXR95252

9. N-acetylmuramate transport via diffusion (extracellular to periplasm)
   N-Acetylmuramate [extracellular space] => N-Acetylmuramate [periplasm]
   MetaNetX MNXR95279

10. L-alanine transport via diffusion (extracellular to periplasm)
   L-Alanine [extracellular space] <=> L-Alanine [periplasm]
   MetaNetX MNXR95706

11. GlcNAc-anhMurNAc transport via diffusion (extracellular to periplasm)
   N-Acetyl-D-glucosamine(anhydrous)N-Acetylmuramic acid [extracellular space] <=> N-Acetyl-D-glucosamine(anhydrous)N-Acetylmuramic acid [periplasm]
   MetaNetX MNXR95839

12. L-asparagine transport via diffusion (extracellular to periplasm)
   L-Asparagine [extracellular space] <=> L-Asparagine [periplasm]
   MetaNetX MNXR96069

13. Cadmium (Cd+2) transport via diffusion (extracellular to periplasm)
   Cadmium [extracellular space] <=> Cadmium [periplasm]
   Rhea 28707, 28708; MetaNetX MNXR96499

14. Choline transport via diffusion (extracellular to periplasm)
   Choline [extracellular space] <=> Choline [periplasm]
   Rhea 32751, 32752; MetaNetX MNXR96693

15. Cellobiose transport transport via diffusion extracellular to periplasm
   Cellobiose [extracellular space] <=> Cellobiose [periplasm]
   MetaNetX MNXR96760

16. Chloramphenicol transport via diffusion (extracellular to periplasm)
   Chloramphenicol [extracellular space] <=> Chloramphenicol [periplasm]
   Rhea 35287, 35288; MetaNetX MNXR96808

17. CO2 transport via diffusion (extracellular to periplasm)
   CO2 [extracellular space] <=> CO2 [periplasm]
   Genes: none (spontaneous)
   MetaNetX MNXR96810

18. Decanoate transport via diffusion (extracellular to periplasm)
   Decanoate (n-C10:0) [extracellular space] <=> Decanoate (n-C10:0) [periplasm]
   MetaNetX MNXR97181

19. Deoxyguanosine transport via diffusion (extracellular to periplasm)
   Deoxyguanosine [extracellular space] <=> Deoxyguanosine [periplasm]
   MetaNetX MNXR97324

20. Deoxyinosine transport via diffusion (extracellular to periplasm)
   Deoxyinosine [extracellular space] <=> Deoxyinosine [periplasm]
   MetaNetX MNXR97466

21. Doxorubicin transport via diffusion (extracellular to periplasm)
   Doxorubicin [extracellular space] <=> Doxorubicin [periplasm]
   Rhea 35079, 35080; MetaNetX MNXR97760

22. Fructose 6-phosphate transport via diffusion (extracellular to periplasm)
   D-Fructose 6-phosphate [extracellular space] <=> D-Fructose 6-phosphate [periplasm]
   MetaNetX MNXR99076

23. Iron (II) transport via diffusion (extracellular to periplasm)
   Fe2+ [extracellular space] <=> Fe2+ [periplasm]
   Genes: k141_31_44
   Rhea 28486, 28487; MetaNetX MNXR99505

24. D-fructose transport via diffusion (extracellular to periplasm)
   D-Fructose [extracellular space] <=> D-Fructose [periplasm]
   MetaNetX MNXR99663

25. Fusidic acid transport via diffusion (extracellular to periplasm)
   Fusidic acid [extracellular space] <=> Fusidic acid [periplasm]
   Rhea 35103, 35104; MetaNetX MNXR99717

26. Glucose 6-phosphate transport via diffusion (extracellular to periplasm)
   D-Glucose 6-phosphate [extracellular space] <=> D-Glucose 6-phosphate [periplasm]
   MetaNetX MNXR99915

27. Beta D-galactose transport via diffusion (extracellular to periplasm)
   Beta D-Galactose [extracellular space] <=> Beta D-Galactose [periplasm]
   MetaNetX MNXR99953

28. D-galactose transport via diffusion (extracellular to periplasm)
   D-Galactose [extracellular space] <=> D-Galactose [periplasm]
   Rhea 34915, 34916; MetaNetX MNXR100025

29. D-glucosamine 6-phosphate transport via diffusion (extracellular to periplasm)
   D-Glucosamine 6-phosphate [extracellular space] <=> D-Glucosamine 6-phosphate [periplasm]
   MetaNetX MNXR100031

30. D-glucuronat transport via diffusion (extracellular to periplasm)
   D-Glucuronate [extracellular space] <=> D-Glucuronate [periplasm]
   MetaNetX MNXR100235

31. L-glutamine transport via diffusion (extracellular to periplasm)
   L-Glutamine [extracellular space] <=> L-Glutamine [periplasm]
   MetaNetX MNXR100259

32. Glycine betaine transport via diffusion (extracellular to periplasm)
   Glycine betaine [extracellular space] <=> Glycine betaine [periplasm]
   Rhea 28943, 28944; MetaNetX MNXR100317

33. Hydrogen peroxide transport via diffusion (external)
   Hydrogen peroxide [extracellular space] <=> Hydrogen peroxide [periplasm]
   Genes: none (spontaneous)
   MetaNetX MNXR98640

34. H2O transport via diffusion (extracellular to periplasm)
   H2O [extracellular space] <=> H2O [periplasm]
   Genes: none (spontaneous)
   Rhea 29667, 29668; MetaNetX MNXR98641

35. Hexanoate transport via diffusion (extracellular to periplasm)
   Hexanoate (n-C6:0) [extracellular space] <=> Hexanoate (n-C6:0) [periplasm]
   MetaNetX MNXR100750

36. L-isoleucine transport via diffusion (extracellular to periplasm)
   L-Isoleucine [extracellular space] <=> L-Isoleucine [periplasm]
   MetaNetX MNXR100824

37. Indole transport via diffusion (extracellular to periplasm)
   Indole [extracellular space] <=> Indole [periplasm]
   MetaNetX MNXR100836

38. L-alanyl-L-glutamate transport via diffusion (extracellular to periplasm)
   L-alanine-L-glutamate [extracellular space] <=> L-alanine-L-glutamate [periplasm]
   Rhea 35135, 35136; MetaNetX MNXR101005

39. L-lysine transport via diffusion (extracellular to periplasm)
   L-Lysine [extracellular space] <=> L-Lysine [periplasm]
   MetaNetX MNXR101269

40. L-Lyxose transport via diffusion (extracellular to periplasm)
   L-Lyxose [extracellular space] <=> L-Lyxose [periplasm]
   MetaNetX MNXR101272

41. Mannose 6-phosphate transport via diffusion (extracellular to periplasm)
   D-Mannose 6-phosphate [extracellular space] <=> D-Mannose 6-phosphate [periplasm]
   MetaNetX MNXR101385

42. Methanol transport via diffusion (extracellular to periplasm)
   Methanol [extracellular space] <=> Methanol [periplasm]
   Genes: none (spontaneous)
   Rhea 34871, 34872; MetaNetX MNXR101464

43. L-methionine transport via diffusion (extracellular to periplasm)
   L-Methionine [extracellular space] <=> L-Methionine [periplasm]
   MetaNetX MNXR101493

44. Magnesium (Mg+2) transport via diffusion (extracellular to periplasm)
   Magnesium [extracellular space] <=> Magnesium [periplasm]
   Rhea 29827, 29828; MetaNetX MNXR101507

45. Mannitol transport via diffusion (extracellular to periplasm)
   D-Mannitol [extracellular space] <=> D-Mannitol [periplasm]
   MetaNetX MNXR101678

46. Nitrious oxide transport via diffusion (extracellular to periplasm)
   Nitrous oxide [extracellular space] <=> Nitrous oxide [periplasm]
   MetaNetX MNXR101797

47. Ammonia transport via diffusion (extracellular to periplasm)
   Ammonium [extracellular space] <=> Ammonium [periplasm]
   Genes: none (spontaneous)
   Rhea 28747, 28748; MetaNetX MNXR101950

48. Oxygen transport via diffusion (extracellular to periplasm)
   O2 [extracellular space] <=> O2 [periplasm]
   Genes: none (spontaneous)
   MetaNetX MNXR102090

49. Octanoate transport via diffusion (extracellular to periplasm)
   Octanoate (n-C8:0) [extracellular space] <=> Octanoate (n-C8:0) [periplasm]
   Rhea 29759, 29760; MetaNetX MNXR99126

50. Phenethylacetaldehyde transport via diffusion (extracellular to periplasm)
   Phenylacetaldehyde [extracellular space] <=> Phenylacetaldehyde [periplasm]
   MetaNetX MNXR102312

51. Phenethylamine transport via diffusion (extracellular to periplasm)
   Phenethylamine [extracellular space] <=> Phenethylamine [periplasm]
   Rhea 29743, 29744; MetaNetX MNXR102462

52. Phosphoenolpyruvate transport via diffusion extracellular to periplasm
   Phosphoenolpyruvate [extracellular space] <=> Phosphoenolpyruvate [periplasm]
   MetaNetX MNXR102494

53. Phosphate transport via diffusion (extracellular to periplasm)
   Phosphate [extracellular space] <=> Phosphate [periplasm]
   Rhea 32823, 32824; MetaNetX MNXR102871

54. Phosphonate transport via diffusion (extracellular to periplasm)
   Phosphonate [extracellular space] <=> Phosphonate [periplasm]
   MetaNetX MNXR103151

55. L-Prolinylglycine transport via diffusion (extracellular to periplasm)
   L-Prolinylglycine [extracellular space] <=> L-Prolinylglycine [periplasm]
   MetaNetX MNXR103191

56. Phospho-L-serine transport via diffusion (extracellular to periplasm)
   O-Phospho-L-serine [extracellular space] <=> O-Phospho-L-serine [periplasm]
   MetaNetX MNXR103246

57. Putrescine transport via diffusion (extracellular to periplasm)
   Putrescine [extracellular space] <=> Putrescine [periplasm]
   MetaNetX MNXR103339

58. L-rhamnose transport via diffusion (extracellular to periplasm)
   L-Rhamnose [extracellular space] <=> L-Rhamnose [periplasm]
   Rhea 34995, 34996; MetaNetX MNXR104042

59. Sulfite transport via diffusion (extracellular to periplasm)
   Sulfite [extracellular space] <=> Sulfite [periplasm]
   MetaNetX MNXR104460

60. Sulfate transport via diffusion (extracellular to periplasm)
   Sulfate [extracellular space] <=> Sulfate [periplasm]
   Genes: k141_66_37
   Rhea 34983, 34984; MetaNetX MNXR104469

61. Spermidine transport via diffusion (extracellular to periplasm)
   Spermidine [extracellular space] <=> Spermidine [periplasm]
   Rhea 35039, 35040; MetaNetX MNXR104495

62. Tetrathionate transport via diffusion extracellular to periplasm
   Tetrathionate [extracellular space] <=> Tetrathionate [periplasm]
   MetaNetX MNXR104796

63. Thymidine transport via diffusion (extracellular to periplasm)
   Thymidine [extracellular space] <=> Thymidine [periplasm]
   MetaNetX MNXR104821

64. Phospho-L-threonine transport via diffusion (extracellular to periplasm)
   L-Threonine O-3-phosphate [extracellular space] <=> L-Threonine O-3-phosphate [periplasm]
   MetaNetX MNXR104845

65. Tetracycline transport via diffusion (extracellular to periplasm)
   Tetracycline [extracellular space] <=> Tetracycline [periplasm]
   Rhea 35239, 35240; MetaNetX MNXR104976

66. UDPglucose transport via diffusion (extracellular to periplasm)
   UDPglucose [extracellular space] <=> UDPglucose [periplasm]
   MetaNetX MNXR143086

67. L-valine transport via diffusion (extracellular to periplasm)
   L-Valine [extracellular space] <=> L-Valine [periplasm]
   Rhea 29703, 29704; MetaNetX MNXR105190

68. Xanthosine transport via diffusion (extracellular to periplasm)
   Xanthosine [extracellular space] <=> Xanthosine [periplasm]
   MetaNetX MNXR105247

69. D-xylose transport via diffusion (extracellular to periplasm)
   D-Xylose [extracellular space] <=> D-Xylose [periplasm]
   MetaNetX MNXR105270